One subsystem of Male whole body metabolic reconstruction, Harvey. (Digital-Metabolic-Twin-Centre/gpuGEM), a genome-scale metabolic model of Homo sapiens: 47122 reactions and 439 genes (part 227 of 230).
The model file names no subsystems; reactions are grouped by the subsystem or pathway that their identifiers have in BiGG, VMH, KEGG or MetaCyc, so a group may be only a fragment of its pathway.

reaction | equation | compartment | EC | gene rule | PMID
LI_EX_glutar[luLI]_[fe] | glutar [luLI] → glutar [fe] | several | - | - | -
Colon_EX_glutar[luC]_[luLI] | glutar [luLI] → Colon_glutar [luC] | several | - | - | -
GI_EX_glyasn[lu]_[d] | glyasn [d] → glyasn [lu] | several | - | - | -
SI_EX_glyasn[lu]_[luSI] | glyasn [lu] → glyasn [luSI] | several | - | - | -
SI_EX_glyasn[luSI]_[luLI] | glyasn [luSI] → glyasn [luLI] | several | - | - | -
LI_EX_glyasn[luLI]_[fe] | glyasn [luLI] → glyasn [fe] | several | - | - | -
GI_EX_glyasp[lu]_[d] | glyasp [d] → glyasp [lu] | several | - | - | -
SI_EX_glyasp[lu]_[luSI] | glyasp [lu] → glyasp [luSI] | several | - | - | -
SI_EX_glyasp[luSI]_[luLI] | glyasp [luSI] → glyasp [luLI] | several | - | - | -
LI_EX_glyasp[luLI]_[fe] | glyasp [luLI] → glyasp [fe] | several | - | - | -
GI_EX_glycys[lu]_[d] | glycys [d] → glycys [lu] | several | - | - | -
SI_EX_glycys[lu]_[luSI] | glycys [lu] → glycys [luSI] | several | - | - | -
SI_EX_glycys[luSI]_[luLI] | glycys [luSI] → glycys [luLI] | several | - | - | -
LI_EX_glycys[luLI]_[fe] | glycys [luLI] → glycys [fe] | several | - | - | -
GI_EX_glygln[lu]_[d] | glygln [d] → glygln [lu] | several | - | - | -
SI_EX_glygln[lu]_[luSI] | glygln [lu] → glygln [luSI] | several | - | - | -
SI_EX_glygln[luSI]_[luLI] | glygln [luSI] → glygln [luLI] | several | - | - | -
LI_EX_glygln[luLI]_[fe] | glygln [luLI] → glygln [fe] | several | - | - | -
GI_EX_glyglu[lu]_[d] | glyglu [d] → glyglu [lu] | several | - | - | -
SI_EX_glyglu[lu]_[luSI] | glyglu [lu] → glyglu [luSI] | several | - | - | -
SI_EX_glyglu[luSI]_[luLI] | glyglu [luSI] → glyglu [luLI] | several | - | - | -
LI_EX_glyglu[luLI]_[fe] | glyglu [luLI] → glyglu [fe] | several | - | - | -
GI_EX_glymet[lu]_[d] | glymet [d] → glymet [lu] | several | - | - | -
SI_EX_glymet[lu]_[luSI] | glymet [lu] → glymet [luSI] | several | - | - | -
SI_EX_glymet[luSI]_[luLI] | glymet [luSI] → glymet [luLI] | several | - | - | -
LI_EX_glymet[luLI]_[fe] | glymet [luLI] → glymet [fe] | several | - | - | -
GI_EX_glytyr[lu]_[d] | glytyr [d] → glytyr [lu] | several | - | - | -
SI_EX_glytyr[lu]_[luSI] | glytyr [lu] → glytyr [luSI] | several | - | - | -
SI_EX_glytyr[luSI]_[luLI] | glytyr [luSI] → glytyr [luLI] | several | - | - | -
LI_EX_glytyr[luLI]_[fe] | glytyr [luLI] → glytyr [fe] | several | - | - | -
GI_EX_h2[lu]_[d] | h2 [d] → h2 [lu] | several | - | - | -
SI_EX_h2[lu]_[luSI] | h2 [lu] → h2 [luSI] | several | - | - | -
SI_EX_h2[luSI]_[luLI] | h2 [luSI] → h2 [luLI] | several | - | - | -
LI_EX_h2[luLI]_[fe] | h2 [luLI] → h2 [fe] | several | - | - | -
GI_EX_ha_deg1[lu]_[d] | ha_deg1 [d] → ha_deg1 [lu] | several | - | - | -
SI_EX_ha_deg1[lu]_[luSI] | ha_deg1 [lu] → ha_deg1 [luSI] | several | - | - | -
SI_EX_ha_deg1[luSI]_[luLI] | ha_deg1 [luSI] → ha_deg1 [luLI] | several | - | - | -
LI_EX_ha_deg1[luLI]_[fe] | ha_deg1 [luLI] → ha_deg1 [fe] | several | - | - | -
GI_EX_hexs[lu]_[d] | hexs [d] → hexs [lu] | several | - | - | -
SI_EX_hexs[lu]_[luSI] | hexs [lu] → hexs [luSI] | several | - | - | -
SI_EX_hexs[luSI]_[luLI] | hexs [luSI] → hexs [luLI] | several | - | - | -
LI_EX_hexs[luLI]_[fe] | hexs [luLI] → hexs [fe] | several | - | - | -
GI_EX_hg2[lu]_[d] | hg2 [d] → hg2 [lu] | several | - | - | -
SI_EX_hg2[lu]_[luSI] | hg2 [lu] → hg2 [luSI] | several | - | - | -
SI_EX_hg2[luSI]_[luLI] | hg2 [luSI] → hg2 [luLI] | several | - | - | -
LI_EX_hg2[luLI]_[fe] | hg2 [luLI] → hg2 [fe] | several | - | - | -
GI_EX_homogal[lu]_[d] | homogal [d] → homogal [lu] | several | - | - | -
SI_EX_homogal[lu]_[luSI] | homogal [lu] → homogal [luSI] | several | - | - | -
SI_EX_homogal[luSI]_[luLI] | homogal [luSI] → homogal [luLI] | several | - | - | -
LI_EX_homogal[luLI]_[fe] | homogal [luLI] → homogal [fe] | several | - | - | -
GI_EX_hspg_degr_10[lu]_[d] | hspg_degr_10 [d] → hspg_degr_10 [lu] | several | - | - | -
SI_EX_hspg_degr_10[lu]_[luSI] | hspg_degr_10 [lu] → hspg_degr_10 [luSI] | several | - | - | -
SI_EX_hspg_degr_10[luSI]_[luLI] | hspg_degr_10 [luSI] → hspg_degr_10 [luLI] | several | - | - | -
LI_EX_hspg_degr_10[luLI]_[fe] | hspg_degr_10 [luLI] → hspg_degr_10 [fe] | several | - | - | -
GI_EX_hspg_degr_11[lu]_[d] | hspg_degr_11 [d] → hspg_degr_11 [lu] | several | - | - | -
SI_EX_hspg_degr_11[lu]_[luSI] | hspg_degr_11 [lu] → hspg_degr_11 [luSI] | several | - | - | -
SI_EX_hspg_degr_11[luSI]_[luLI] | hspg_degr_11 [luSI] → hspg_degr_11 [luLI] | several | - | - | -
LI_EX_hspg_degr_11[luLI]_[fe] | hspg_degr_11 [luLI] → hspg_degr_11 [fe] | several | - | - | -
GI_EX_hspg_degr_12[lu]_[d] | hspg_degr_12 [d] → hspg_degr_12 [lu] | several | - | - | -
SI_EX_hspg_degr_12[lu]_[luSI] | hspg_degr_12 [lu] → hspg_degr_12 [luSI] | several | - | - | -
SI_EX_hspg_degr_12[luSI]_[luLI] | hspg_degr_12 [luSI] → hspg_degr_12 [luLI] | several | - | - | -
LI_EX_hspg_degr_12[luLI]_[fe] | hspg_degr_12 [luLI] → hspg_degr_12 [fe] | several | - | - | -
GI_EX_hspg_degr_13[lu]_[d] | hspg_degr_13 [d] → hspg_degr_13 [lu] | several | - | - | -
SI_EX_hspg_degr_13[lu]_[luSI] | hspg_degr_13 [lu] → hspg_degr_13 [luSI] | several | - | - | -
SI_EX_hspg_degr_13[luSI]_[luLI] | hspg_degr_13 [luSI] → hspg_degr_13 [luLI] | several | - | - | -
LI_EX_hspg_degr_13[luLI]_[fe] | hspg_degr_13 [luLI] → hspg_degr_13 [fe] | several | - | - | -
GI_EX_hspg_degr_14[lu]_[d] | hspg_degr_14 [d] → hspg_degr_14 [lu] | several | - | - | -
SI_EX_hspg_degr_14[lu]_[luSI] | hspg_degr_14 [lu] → hspg_degr_14 [luSI] | several | - | - | -
SI_EX_hspg_degr_14[luSI]_[luLI] | hspg_degr_14 [luSI] → hspg_degr_14 [luLI] | several | - | - | -
LI_EX_hspg_degr_14[luLI]_[fe] | hspg_degr_14 [luLI] → hspg_degr_14 [fe] | several | - | - | -
GI_EX_hspg_degr_15[lu]_[d] | hspg_degr_15 [d] → hspg_degr_15 [lu] | several | - | - | -
SI_EX_hspg_degr_15[lu]_[luSI] | hspg_degr_15 [lu] → hspg_degr_15 [luSI] | several | - | - | -
SI_EX_hspg_degr_15[luSI]_[luLI] | hspg_degr_15 [luSI] → hspg_degr_15 [luLI] | several | - | - | -
LI_EX_hspg_degr_15[luLI]_[fe] | hspg_degr_15 [luLI] → hspg_degr_15 [fe] | several | - | - | -
GI_EX_hspg_degr_1[lu]_[d] | hspg_degr_1 [d] → hspg_degr_1 [lu] | several | - | - | -
SI_EX_hspg_degr_1[lu]_[luSI] | hspg_degr_1 [lu] → hspg_degr_1 [luSI] | several | - | - | -
SI_EX_hspg_degr_1[luSI]_[luLI] | hspg_degr_1 [luSI] → hspg_degr_1 [luLI] | several | - | - | -
LI_EX_hspg_degr_1[luLI]_[fe] | hspg_degr_1 [luLI] → hspg_degr_1 [fe] | several | - | - | -
GI_EX_hspg_degr_2[lu]_[d] | hspg_degr_2 [d] → hspg_degr_2 [lu] | several | - | - | -
SI_EX_hspg_degr_2[lu]_[luSI] | hspg_degr_2 [lu] → hspg_degr_2 [luSI] | several | - | - | -
SI_EX_hspg_degr_2[luSI]_[luLI] | hspg_degr_2 [luSI] → hspg_degr_2 [luLI] | several | - | - | -
LI_EX_hspg_degr_2[luLI]_[fe] | hspg_degr_2 [luLI] → hspg_degr_2 [fe] | several | - | - | -
GI_EX_hspg_degr_3[lu]_[d] | hspg_degr_3 [d] → hspg_degr_3 [lu] | several | - | - | -
SI_EX_hspg_degr_3[lu]_[luSI] | hspg_degr_3 [lu] → hspg_degr_3 [luSI] | several | - | - | -
SI_EX_hspg_degr_3[luSI]_[luLI] | hspg_degr_3 [luSI] → hspg_degr_3 [luLI] | several | - | - | -
LI_EX_hspg_degr_3[luLI]_[fe] | hspg_degr_3 [luLI] → hspg_degr_3 [fe] | several | - | - | -
GI_EX_hspg_degr_4[lu]_[d] | hspg_degr_4 [d] → hspg_degr_4 [lu] | several | - | - | -
SI_EX_hspg_degr_4[lu]_[luSI] | hspg_degr_4 [lu] → hspg_degr_4 [luSI] | several | - | - | -
SI_EX_hspg_degr_4[luSI]_[luLI] | hspg_degr_4 [luSI] → hspg_degr_4 [luLI] | several | - | - | -
LI_EX_hspg_degr_4[luLI]_[fe] | hspg_degr_4 [luLI] → hspg_degr_4 [fe] | several | - | - | -
GI_EX_hspg_degr_5[lu]_[d] | hspg_degr_5 [d] → hspg_degr_5 [lu] | several | - | - | -
SI_EX_hspg_degr_5[lu]_[luSI] | hspg_degr_5 [lu] → hspg_degr_5 [luSI] | several | - | - | -
SI_EX_hspg_degr_5[luSI]_[luLI] | hspg_degr_5 [luSI] → hspg_degr_5 [luLI] | several | - | - | -
LI_EX_hspg_degr_5[luLI]_[fe] | hspg_degr_5 [luLI] → hspg_degr_5 [fe] | several | - | - | -
GI_EX_hspg_degr_6[lu]_[d] | hspg_degr_6 [d] → hspg_degr_6 [lu] | several | - | - | -
SI_EX_hspg_degr_6[lu]_[luSI] | hspg_degr_6 [lu] → hspg_degr_6 [luSI] | several | - | - | -
SI_EX_hspg_degr_6[luSI]_[luLI] | hspg_degr_6 [luSI] → hspg_degr_6 [luLI] | several | - | - | -
LI_EX_hspg_degr_6[luLI]_[fe] | hspg_degr_6 [luLI] → hspg_degr_6 [fe] | several | - | - | -
GI_EX_hspg_degr_7[lu]_[d] | hspg_degr_7 [d] → hspg_degr_7 [lu] | several | - | - | -
SI_EX_hspg_degr_7[lu]_[luSI] | hspg_degr_7 [lu] → hspg_degr_7 [luSI] | several | - | - | -
SI_EX_hspg_degr_7[luSI]_[luLI] | hspg_degr_7 [luSI] → hspg_degr_7 [luLI] | several | - | - | -
LI_EX_hspg_degr_7[luLI]_[fe] | hspg_degr_7 [luLI] → hspg_degr_7 [fe] | several | - | - | -
GI_EX_hspg_degr_8[lu]_[d] | hspg_degr_8 [d] → hspg_degr_8 [lu] | several | - | - | -
SI_EX_hspg_degr_8[lu]_[luSI] | hspg_degr_8 [lu] → hspg_degr_8 [luSI] | several | - | - | -
SI_EX_hspg_degr_8[luSI]_[luLI] | hspg_degr_8 [luSI] → hspg_degr_8 [luLI] | several | - | - | -
LI_EX_hspg_degr_8[luLI]_[fe] | hspg_degr_8 [luLI] → hspg_degr_8 [fe] | several | - | - | -
GI_EX_hspg_degr_9[lu]_[d] | hspg_degr_9 [d] → hspg_degr_9 [lu] | several | - | - | -
SI_EX_hspg_degr_9[lu]_[luSI] | hspg_degr_9 [lu] → hspg_degr_9 [luSI] | several | - | - | -
SI_EX_hspg_degr_9[luSI]_[luLI] | hspg_degr_9 [luSI] → hspg_degr_9 [luLI] | several | - | - | -
LI_EX_hspg_degr_9[luLI]_[fe] | hspg_degr_9 [luLI] → hspg_degr_9 [fe] | several | - | - | -
GI_EX_hspg_rest[lu]_[d] | hspg_rest [d] → hspg_rest [lu] | several | - | - | -
SI_EX_hspg_rest[lu]_[luSI] | hspg_rest [lu] → hspg_rest [luSI] | several | - | - | -
SI_EX_hspg_rest[luSI]_[luLI] | hspg_rest [luSI] → hspg_rest [luLI] | several | - | - | -
LI_EX_hspg_rest[luLI]_[fe] | hspg_rest [luLI] → hspg_rest [fe] | several | - | - | -
GI_EX_idon_L[lu]_[d] | idon_L [d] → idon_L [lu] | several | - | - | -
SI_EX_idon_L[lu]_[luSI] | idon_L [lu] → idon_L [luSI] | several | - | - | -
SI_EX_idon_L[luSI]_[luLI] | idon_L [luSI] → idon_L [luLI] | several | - | - | -
LI_EX_idon_L[luLI]_[fe] | idon_L [luLI] → idon_L [fe] | several | - | - | -
GI_EX_indole[lu]_[d] | Indole [d] → Indole [lu] | several | - | - | -
SI_EX_indole[lu]_[luSI] | Indole [lu] → Indole [luSI] | several | - | - | -
SI_EX_indole[luSI]_[luLI] | Indole [luSI] → Indole [luLI] | several | - | - | -
LI_EX_indole[luLI]_[fe] | Indole [luLI] → Indole [fe] | several | - | - | -
Colon_EX_indole[luC]_[luLI] | Indole [luLI] → Colon_indole [luC] | several | - | - | -
Colon_INDOLEup[luC] | Colon_indole [luC] ⇌ Colon_indole [cytosol] | several | - | - | -
Colon_INDOLEup[bpC] | Colon_indole [bpC] ⇌ Colon_indole [cytosol] | several | - | - | -
GI_EX_inulin[lu]_[d] | inulin [d] → inulin [lu] | several | - | - | -
SI_EX_inulin[lu]_[luSI] | inulin [lu] → inulin [luSI] | several | - | - | -
SI_EX_inulin[luSI]_[luLI] | inulin [luSI] → inulin [luLI] | several | - | - | -
LI_EX_inulin[luLI]_[fe] | inulin [luLI] → inulin [fe] | several | - | - | -
GI_EX_isetac[lu]_[d] | isetac [d] → isetac [lu] | several | - | - | -
SI_EX_isetac[lu]_[luSI] | isetac [lu] → isetac [luSI] | several | - | - | -
SI_EX_isetac[luSI]_[luLI] | isetac [luSI] → isetac [luLI] | several | - | - | -
LI_EX_isetac[luLI]_[fe] | isetac [luLI] → isetac [fe] | several | - | - | -
GI_EX_isobut[lu]_[d] | isobut [d] → isobut [lu] | several | - | - | -
SI_EX_isobut[lu]_[luSI] | isobut [lu] → isobut [luSI] | several | - | - | -
SI_EX_isobut[luSI]_[luLI] | isobut [luSI] → isobut [luLI] | several | - | - | -
LI_EX_isobut[luLI]_[fe] | isobut [luLI] → isobut [fe] | several | - | - | -
Colon_EX_isobut[luC]_[luLI] | isobut [luLI] → Colon_isobut [luC] | several | - | - | -
Colon_ISOBUTtr[luC] | Colon_isobut [luC] ⇌ Colon_isobut [cytosol] | several | - | - | -
Colon_ISOBUTtr[bpC] | Colon_isobut [bpC] ⇌ Colon_isobut [cytosol] | several | - | - | -
GI_EX_isocapr[lu]_[d] | isocapr [d] → isocapr [lu] | several | - | - | -
SI_EX_isocapr[lu]_[luSI] | isocapr [lu] → isocapr [luSI] | several | - | - | -
SI_EX_isocapr[luSI]_[luLI] | isocapr [luSI] → isocapr [luLI] | several | - | - | -
LI_EX_isocapr[luLI]_[fe] | isocapr [luLI] → isocapr [fe] | several | - | - | -
Colon_EX_isocapr[luC]_[luLI] | isocapr [luLI] → Colon_isocapr [luC] | several | - | - | -
Colon_ISOCAPRtr[luC] | Colon_isocapr [luC] ⇌ Colon_isocapr [cytosol] | several | - | - | -
Colon_ISOCAPRtr[bpC] | Colon_isocapr [bpC] ⇌ Colon_isocapr [cytosol] | several | - | - | -
GI_EX_isoval[lu]_[d] | isoval [d] → isoval [lu] | several | - | - | -
SI_EX_isoval[lu]_[luSI] | isoval [lu] → isoval [luSI] | several | - | - | -
SI_EX_isoval[luSI]_[luLI] | isoval [luSI] → isoval [luLI] | several | - | - | -
LI_EX_isoval[luLI]_[fe] | isoval [luLI] → isoval [fe] | several | - | - | -
Colon_EX_isoval[luC]_[luLI] | isoval [luLI] → Colon_isoval [luC] | several | - | - | -
Colon_ISOVALtr[luC] | Colon_isoval [luC] ⇌ Colon_isoval [cytosol] | several | - | - | -
Colon_ISOVALtr[bpC] | Colon_isoval [bpC] ⇌ Colon_isoval [cytosol] | several | - | - | -
GI_EX_ispre[lu]_[d] | ispre [d] → ispre [lu] | several | - | - | -
SI_EX_ispre[lu]_[luSI] | ispre [lu] → ispre [luSI] | several | - | - | -
SI_EX_ispre[luSI]_[luLI] | ispre [luSI] → ispre [luLI] | several | - | - | -
LI_EX_ispre[luLI]_[fe] | ispre [luLI] → ispre [fe] | several | - | - | -
GI_EX_kdo[lu]_[d] | kdo [d] → kdo [lu] | several | - | - | -
SI_EX_kdo[lu]_[luSI] | kdo [lu] → kdo [luSI] | several | - | - | -
SI_EX_kdo[luSI]_[luLI] | kdo [luSI] → kdo [luLI] | several | - | - | -
LI_EX_kdo[luLI]_[fe] | kdo [luLI] → kdo [fe] | several | - | - | -
GI_EX_kesto[lu]_[d] | kesto [d] → kesto [lu] | several | - | - | -
SI_EX_kesto[lu]_[luSI] | kesto [lu] → kesto [luSI] | several | - | - | -
SI_EX_kesto[luSI]_[luLI] | kesto [luSI] → kesto [luLI] | several | - | - | -
LI_EX_kesto[luLI]_[fe] | kesto [luLI] → kesto [fe] | several | - | - | -
GI_EX_kestopt[lu]_[d] | kestopt [d] → kestopt [lu] | several | - | - | -
SI_EX_kestopt[lu]_[luSI] | kestopt [lu] → kestopt [luSI] | several | - | - | -
SI_EX_kestopt[luSI]_[luLI] | kestopt [luSI] → kestopt [luLI] | several | - | - | -
LI_EX_kestopt[luLI]_[fe] | kestopt [luLI] → kestopt [fe] | several | - | - | -
GI_EX_kestottr[lu]_[d] | kestottr [d] → kestottr [lu] | several | - | - | -
SI_EX_kestottr[lu]_[luSI] | kestottr [lu] → kestottr [luSI] | several | - | - | -
SI_EX_kestottr[luSI]_[luLI] | kestottr [luSI] → kestottr [luLI] | several | - | - | -
LI_EX_kestottr[luLI]_[fe] | kestottr [luLI] → kestottr [fe] | several | - | - | -
GI_EX_levan1000[lu]_[d] | levan1000 [d] → levan1000 [lu] | several | - | - | -
SI_EX_levan1000[lu]_[luSI] | levan1000 [lu] → levan1000 [luSI] | several | - | - | -
SI_EX_levan1000[luSI]_[luLI] | levan1000 [luSI] → levan1000 [luLI] | several | - | - | -
LI_EX_levan1000[luLI]_[fe] | levan1000 [luLI] → levan1000 [fe] | several | - | - | -
GI_EX_levanb[lu]_[d] | levanb [d] → levanb [lu] | several | - | - | -
SI_EX_levanb[lu]_[luSI] | levanb [lu] → levanb [luSI] | several | - | - | -
SI_EX_levanb[luSI]_[luLI] | levanb [luSI] → levanb [luLI] | several | - | - | -
LI_EX_levanb[luLI]_[fe] | levanb [luLI] → levanb [fe] | several | - | - | -
GI_EX_levanttr[lu]_[d] | levanttr [d] → levanttr [lu] | several | - | - | -
SI_EX_levanttr[lu]_[luSI] | levanttr [lu] → levanttr [luSI] | several | - | - | -
SI_EX_levanttr[luSI]_[luLI] | levanttr [luSI] → levanttr [luLI] | several | - | - | -
LI_EX_levanttr[luLI]_[fe] | levanttr [luLI] → levanttr [fe] | several | - | - | -
GI_EX_levantttr[lu]_[d] | levantttr [d] → levantttr [lu] | several | - | - | -
SI_EX_levantttr[lu]_[luSI] | levantttr [lu] → levantttr [luSI] | several | - | - | -
SI_EX_levantttr[luSI]_[luLI] | levantttr [luSI] → levantttr [luLI] | several | - | - | -
LI_EX_levantttr[luLI]_[fe] | levantttr [luLI] → levantttr [fe] | several | - | - | -
GI_EX_lichn[lu]_[d] | lichn [d] → lichn [lu] | several | - | - | -
SI_EX_lichn[lu]_[luSI] | lichn [lu] → lichn [luSI] | several | - | - | -
SI_EX_lichn[luSI]_[luLI] | lichn [luSI] → lichn [luLI] | several | - | - | -
LI_EX_lichn[luLI]_[fe] | lichn [luLI] → lichn [fe] | several | - | - | -
GI_EX_lmn2[lu]_[d] | lmn2 [d] → lmn2 [lu] | several | - | - | -
SI_EX_lmn2[lu]_[luSI] | lmn2 [lu] → lmn2 [luSI] | several | - | - | -
SI_EX_lmn2[luSI]_[luLI] | lmn2 [luSI] → lmn2 [luLI] | several | - | - | -
LI_EX_lmn2[luLI]_[fe] | lmn2 [luLI] → lmn2 [fe] | several | - | - | -
GI_EX_lmn30[lu]_[d] | lmn30 [d] → lmn30 [lu] | several | - | - | -
SI_EX_lmn30[lu]_[luSI] | lmn30 [lu] → lmn30 [luSI] | several | - | - | -
SI_EX_lmn30[luSI]_[luLI] | lmn30 [luSI] → lmn30 [luLI] | several | - | - | -
LI_EX_lmn30[luLI]_[fe] | lmn30 [luLI] → lmn30 [fe] | several | - | - | -
GI_EX_lyx_L[lu]_[d] | lyx_L [d] → lyx_L [lu] | several | - | - | -
SI_EX_lyx_L[lu]_[luSI] | lyx_L [lu] → lyx_L [luSI] | several | - | - | -
SI_EX_lyx_L[luSI]_[luLI] | lyx_L [luSI] → lyx_L [luLI] | several | - | - | -
LI_EX_lyx_L[luLI]_[fe] | lyx_L [luLI] → lyx_L [fe] | several | - | - | -
GI_EX_man6p[lu]_[d] | man6p [d] → man6p [lu] | several | - | - | -
SI_EX_man6p[lu]_[luSI] | man6p [lu] → man6p [luSI] | several | - | - | -
SI_EX_man6p[luSI]_[luLI] | man6p [luSI] → man6p [luLI] | several | - | - | -
LI_EX_man6p[luLI]_[fe] | man6p [luLI] → man6p [fe] | several | - | - | -
GI_EX_mannan[lu]_[d] | Mannan C6H10O5 [d] → Mannan C6H10O5 [lu] | several | - | - | -
SI_EX_mannan[lu]_[luSI] | Mannan C6H10O5 [lu] → Mannan C6H10O5 [luSI] | several | - | - | -
SI_EX_mannan[luSI]_[luLI] | Mannan C6H10O5 [luSI] → Mannan C6H10O5 [luLI] | several | - | - | -
LI_EX_mannan[luLI]_[fe] | Mannan C6H10O5 [luLI] → Mannan C6H10O5 [fe] | several | - | - | -
GI_EX_mantr[lu]_[d] | mantr [d] → mantr [lu] | several | - | - | -
SI_EX_mantr[lu]_[luSI] | mantr [lu] → mantr [luSI] | several | - | - | -
SI_EX_mantr[luSI]_[luLI] | mantr [luSI] → mantr [luLI] | several | - | - | -
LI_EX_mantr[luLI]_[fe] | mantr [luLI] → mantr [fe] | several | - | - | -
GI_EX_melib[lu]_[d] | melib [d] → melib [lu] | several | - | - | -
SI_EX_melib[lu]_[luSI] | melib [lu] → melib [luSI] | several | - | - | -
SI_EX_melib[luSI]_[luLI] | melib [luSI] → melib [luLI] | several | - | - | -
LI_EX_melib[luLI]_[fe] | melib [luLI] → melib [fe] | several | - | - | -
GI_EX_met_D[lu]_[d] | met_D [d] → met_D [lu] | several | - | - | -
SI_EX_met_D[lu]_[luSI] | met_D [lu] → met_D [luSI] | several | - | - | -
SI_EX_met_D[luSI]_[luLI] | met_D [luSI] → met_D [luLI] | several | - | - | -
LI_EX_met_D[luLI]_[fe] | met_D [luLI] → met_D [fe] | several | - | - | -
GI_EX_metala[lu]_[d] | metala [d] → metala [lu] | several | - | - | -
SI_EX_metala[lu]_[luSI] | metala [lu] → metala [luSI] | several | - | - | -
SI_EX_metala[luSI]_[luLI] | metala [luSI] → metala [luLI] | several | - | - | -
LI_EX_metala[luLI]_[fe] | metala [luLI] → metala [fe] | several | - | - | -
GI_EX_metsox_R_L[lu]_[d] | metsox_R_L [d] → metsox_R_L [lu] | several | - | - | -
SI_EX_metsox_R_L[lu]_[luSI] | metsox_R_L [lu] → metsox_R_L [luSI] | several | - | - | -
SI_EX_metsox_R_L[luSI]_[luLI] | metsox_R_L [luSI] → metsox_R_L [luLI] | several | - | - | -
LI_EX_metsox_R_L[luLI]_[fe] | metsox_R_L [luLI] → metsox_R_L [fe] | several | - | - | -
GI_EX_metsox_S_L[lu]_[d] | metsox_S_L [d] → metsox_S_L [lu] | several | - | - | -
SI_EX_metsox_S_L[lu]_[luSI] | metsox_S_L [lu] → metsox_S_L [luSI] | several | - | - | -
SI_EX_metsox_S_L[luSI]_[luLI] | metsox_S_L [luSI] → metsox_S_L [luLI] | several | - | - | -
LI_EX_metsox_S_L[luLI]_[fe] | metsox_S_L [luLI] → metsox_S_L [fe] | several | - | - | -
GI_EX_mobd[lu]_[d] | mobd [d] → mobd [lu] | several | - | - | -
SI_EX_mobd[lu]_[luSI] | mobd [lu] → mobd [luSI] | several | - | - | -
SI_EX_mobd[luSI]_[luLI] | mobd [luSI] → mobd [luLI] | several | - | - | -
LI_EX_mobd[luLI]_[fe] | mobd [luLI] → mobd [fe] | several | - | - | -
GI_EX_mops[lu]_[d] | MOPS C7H14NO4S [d] → MOPS C7H14NO4S [lu] | several | - | - | -
SI_EX_mops[lu]_[luSI] | MOPS C7H14NO4S [lu] → MOPS C7H14NO4S [luSI] | several | - | - | -
SI_EX_mops[luSI]_[luLI] | MOPS C7H14NO4S [luSI] → MOPS C7H14NO4S [luLI] | several | - | - | -
LI_EX_mops[luLI]_[fe] | MOPS C7H14NO4S [luLI] → MOPS C7H14NO4S [fe] | several | - | - | -
GI_EX_mso3[lu]_[d] | mso3 [d] → mso3 [lu] | several | - | - | -
SI_EX_mso3[lu]_[luSI] | mso3 [lu] → mso3 [luSI] | several | - | - | -
SI_EX_mso3[luSI]_[luLI] | mso3 [luSI] → mso3 [luLI] | several | - | - | -
LI_EX_mso3[luLI]_[fe] | mso3 [luLI] → mso3 [fe] | several | - | - | -
GI_EX_n2[lu]_[d] | n2 [d] → n2 [lu] | several | - | - | -
SI_EX_n2[lu]_[luSI] | n2 [lu] → n2 [luSI] | several | - | - | -
SI_EX_n2[luSI]_[luLI] | n2 [luSI] → n2 [luLI] | several | - | - | -
LI_EX_n2[luLI]_[fe] | n2 [luLI] → n2 [fe] | several | - | - | -
GI_EX_n2o[lu]_[d] | n2o [d] → n2o [lu] | several | - | - | -
SI_EX_n2o[lu]_[luSI] | n2o [lu] → n2o [luSI] | several | - | - | -
SI_EX_n2o[luSI]_[luLI] | n2o [luSI] → n2o [luLI] | several | - | - | -
LI_EX_n2o[luLI]_[fe] | n2o [luLI] → n2o [fe] | several | - | - | -
GI_EX_ni2[lu]_[d] | ni2 [d] → ni2 [lu] | several | - | - | -
SI_EX_ni2[lu]_[luSI] | ni2 [lu] → ni2 [luSI] | several | - | - | -
SI_EX_ni2[luSI]_[luLI] | ni2 [luSI] → ni2 [luLI] | several | - | - | -
LI_EX_ni2[luLI]_[fe] | ni2 [luLI] → ni2 [fe] | several | - | - | -
GI_EX_no3[lu]_[d] | no3 [d] → no3 [lu] | several | - | - | -
SI_EX_no3[lu]_[luSI] | no3 [lu] → no3 [luSI] | several | - | - | -
SI_EX_no3[luSI]_[luLI] | no3 [luSI] → no3 [luLI] | several | - | - | -
LI_EX_no3[luLI]_[fe] | no3 [luLI] → no3 [fe] | several | - | - | -
GI_EX_pb[lu]_[d] | Pb [d] → Pb [lu] | several | - | - | -
SI_EX_pb[lu]_[luSI] | Pb [lu] → Pb [luSI] | several | - | - | -
SI_EX_pb[luSI]_[luLI] | Pb [luSI] → Pb [luLI] | several | - | - | -
LI_EX_pb[luLI]_[fe] | Pb [luLI] → Pb [fe] | several | - | - | -
GI_EX_pecticgal[lu]_[d] | pecticgal [d] → pecticgal [lu] | several | - | - | -
SI_EX_pecticgal[lu]_[luSI] | pecticgal [lu] → pecticgal [luSI] | several | - | - | -
SI_EX_pecticgal[luSI]_[luLI] | pecticgal [luSI] → pecticgal [luLI] | several | - | - | -
LI_EX_pecticgal[luLI]_[fe] | pecticgal [luLI] → pecticgal [fe] | several | - | - | -
GI_EX_ph2s[lu]_[d] | ph2s [d] → ph2s [lu] | several | - | - | -
SI_EX_ph2s[lu]_[luSI] | ph2s [lu] → ph2s [luSI] | several | - | - | -
SI_EX_ph2s[luSI]_[luLI] | ph2s [luSI] → ph2s [luLI] | several | - | - | -
LI_EX_ph2s[luLI]_[fe] | ph2s [luLI] → ph2s [fe] | several | - | - | -
GI_EX_phppa[lu]_[d] | phppa [d] → phppa [lu] | several | - | - | -
SI_EX_phppa[lu]_[luSI] | phppa [lu] → phppa [luSI] | several | - | - | -
SI_EX_phppa[luSI]_[luLI] | phppa [luSI] → phppa [luLI] | several | - | - | -
LI_EX_phppa[luLI]_[fe] | phppa [luLI] → phppa [fe] | several | - | - | -
GI_EX_pime[lu]_[d] | pime [d] → pime [lu] | several | - | - | -
SI_EX_pime[lu]_[luSI] | pime [lu] → pime [luSI] | several | - | - | -
SI_EX_pime[luSI]_[luLI] | pime [luSI] → pime [luLI] | several | - | - | -
LI_EX_pime[luLI]_[fe] | pime [luLI] → pime [fe] | several | - | - | -
GI_EX_pppn[lu]_[d] | pppn [d] → pppn [lu] | several | - | - | -
SI_EX_pppn[lu]_[luSI] | pppn [lu] → pppn [luSI] | several | - | - | -
SI_EX_pppn[luSI]_[luLI] | pppn [luSI] → pppn [luLI] | several | - | - | -
LI_EX_pppn[luLI]_[fe] | pppn [luLI] → pppn [fe] | several | - | - | -
GI_EX_pullulan1200[lu]_[d] | pullulan1200 [d] → pullulan1200 [lu] | several | - | - | -
SI_EX_pullulan1200[lu]_[luSI] | pullulan1200 [lu] → pullulan1200 [luSI] | several | - | - | -
SI_EX_pullulan1200[luSI]_[luLI] | pullulan1200 [luSI] → pullulan1200 [luLI] | several | - | - | -
LI_EX_pullulan1200[luLI]_[fe] | pullulan1200 [luLI] → pullulan1200 [fe] | several | - | - | -
GI_EX_raffin[lu]_[d] | raffin [d] → raffin [lu] | several | - | - | -
SI_EX_raffin[lu]_[luSI] | raffin [lu] → raffin [luSI] | several | - | - | -
SI_EX_raffin[luSI]_[luLI] | raffin [luSI] → raffin [luLI] | several | - | - | -
LI_EX_raffin[luLI]_[fe] | raffin [luLI] → raffin [fe] | several | - | - | -
GI_EX_rhamnogalurII[lu]_[d] | rhamnogalurII [d] → rhamnogalurII [lu] | several | - | - | -
SI_EX_rhamnogalurII[lu]_[luSI] | rhamnogalurII [lu] → rhamnogalurII [luSI] | several | - | - | -
SI_EX_rhamnogalurII[luSI]_[luLI] | rhamnogalurII [luSI] → rhamnogalurII [luLI] | several | - | - | -
LI_EX_rhamnogalurII[luLI]_[fe] | rhamnogalurII [luLI] → rhamnogalurII [fe] | several | - | - | -
GI_EX_rhamnogalurI[lu]_[d] | rhamnogalurI [d] → rhamnogalurI [lu] | several | - | - | -
SI_EX_rhamnogalurI[lu]_[luSI] | rhamnogalurI [lu] → rhamnogalurI [luSI] | several | - | - | -
SI_EX_rhamnogalurI[luSI]_[luLI] | rhamnogalurI [luSI] → rhamnogalurI [luLI] | several | - | - | -
LI_EX_rhamnogalurI[luLI]_[fe] | rhamnogalurI [luLI] → rhamnogalurI [fe] | several | - | - | -
GI_EX_rmn[lu]_[d] | rmn [d] → rmn [lu] | several | - | - | -
SI_EX_rmn[lu]_[luSI] | rmn [lu] → rmn [luSI] | several | - | - | -
SI_EX_rmn[luSI]_[luLI] | rmn [luSI] → rmn [luLI] | several | - | - | -
LI_EX_rmn[luLI]_[fe] | rmn [luLI] → rmn [fe] | several | - | - | -
GI_EX_sT_antigen[lu]_[d] | sT_antigen [d] → sT_antigen [lu] | several | - | - | -
SI_EX_sT_antigen[lu]_[luSI] | sT_antigen [lu] → sT_antigen [luSI] | several | - | - | -
SI_EX_sT_antigen[luSI]_[luLI] | sT_antigen [luSI] → sT_antigen [luLI] | several | - | - | -
LI_EX_sT_antigen[luLI]_[fe] | sT_antigen [luLI] → sT_antigen [fe] | several | - | - | -
GI_EX_salcn[lu]_[d] | salcn [d] → salcn [lu] | several | - | - | -
SI_EX_salcn[lu]_[luSI] | salcn [lu] → salcn [luSI] | several | - | - | -
SI_EX_salcn[luSI]_[luLI] | salcn [luSI] → salcn [luLI] | several | - | - | -
LI_EX_salcn[luLI]_[fe] | salcn [luLI] → salcn [fe] | several | - | - | -
GI_EX_selni[lu]_[d] | selni [d] → selni [lu] | several | - | - | -
SI_EX_selni[lu]_[luSI] | selni [lu] → selni [luSI] | several | - | - | -
SI_EX_selni[luSI]_[luLI] | selni [luSI] → selni [luLI] | several | - | - | -
LI_EX_selni[luLI]_[fe] | selni [luLI] → selni [fe] | several | - | - | -
GI_EX_ser_D[lu]_[d] | ser_D [d] → ser_D [lu] | several | - | - | -
SI_EX_ser_D[lu]_[luSI] | ser_D [lu] → ser_D [luSI] | several | - | - | -
SI_EX_ser_D[luSI]_[luLI] | ser_D [luSI] → ser_D [luLI] | several | - | - | -
LI_EX_ser_D[luLI]_[fe] | ser_D [luLI] → ser_D [fe] | several | - | - | -
GI_EX_stys[lu]_[d] | stys [d] → stys [lu] | several | - | - | -
SI_EX_stys[lu]_[luSI] | stys [lu] → stys [luSI] | several | - | - | -
SI_EX_stys[luSI]_[luLI] | stys [luSI] → stys [luLI] | several | - | - | -
LI_EX_stys[luLI]_[fe] | stys [luLI] → stys [fe] | several | - | - | -
GI_EX_sulfac[lu]_[d] | sulfac [d] → sulfac [lu] | several | - | - | -
SI_EX_sulfac[lu]_[luSI] | sulfac [lu] → sulfac [luSI] | several | - | - | -
SI_EX_sulfac[luSI]_[luLI] | sulfac [luSI] → sulfac [luLI] | several | - | - | -
LI_EX_sulfac[luLI]_[fe] | sulfac [luLI] → sulfac [fe] | several | - | - | -
GI_EX_tet[lu]_[d] | tet [d] → tet [lu] | several | - | - | -
SI_EX_tet[lu]_[luSI] | tet [lu] → tet [luSI] | several | - | - | -
SI_EX_tet[luSI]_[luLI] | tet [luSI] → tet [luLI] | several | - | - | -
LI_EX_tet[luLI]_[fe] | tet [luLI] → tet [fe] | several | - | - | -
GI_EX_tma[lu]_[d] | tma [d] → tma [lu] | several | - | - | -
SI_EX_tma[lu]_[luSI] | tma [lu] → tma [luSI] | several | - | - | -
SI_EX_tma[luSI]_[luLI] | tma [luSI] → tma [luLI] | several | - | - | -
LI_EX_tma[luLI]_[fe] | tma [luLI] → tma [fe] | several | - | - | -
Colon_EX_tma[luC]_[luLI] | tma [luLI] → Colon_tma [luC] | several | - | - | -
Colon_TMAtr[luC] | Colon_tma [luC] ⇌ Colon_tma [cytosol] | several | - | - | -
Colon_TMAtr[bpC] | Colon_tma [bpC] ⇌ Colon_tma [cytosol] | several | - | - | -
GI_EX_tmao[lu]_[d] | tmao [d] → tmao [lu] | several | - | - | -
SI_EX_tmao[lu]_[luSI] | tmao [lu] → tmao [luSI] | several | - | - | -
SI_EX_tmao[luSI]_[luLI] | tmao [luSI] → tmao [luLI] | several | - | - | -
LI_EX_tmao[luLI]_[fe] | tmao [luLI] → tmao [fe] | several | - | - | -
GI_EX_xylan[lu]_[d] | xylan [d] → xylan [lu] | several | - | - | -
SI_EX_xylan[lu]_[luSI] | xylan [lu] → xylan [luSI] | several | - | - | -
SI_EX_xylan[luSI]_[luLI] | xylan [luSI] → xylan [luLI] | several | - | - | -
LI_EX_xylan[luLI]_[fe] | xylan [luLI] → xylan [fe] | several | - | - | -
GI_EX_xyluglc[lu]_[d] | xyluglc [d] → xyluglc [lu] | several | - | - | -
SI_EX_xyluglc[lu]_[luSI] | xyluglc [lu] → xyluglc [luSI] | several | - | - | -
SI_EX_xyluglc[luSI]_[luLI] | xyluglc [luSI] → xyluglc [luLI] | several | - | - | -
LI_EX_xyluglc[luLI]_[fe] | xyluglc [luLI] → xyluglc [fe] | several | - | - | -
GI_EX_oh1[lu]_[d] | Hydroxide ion HO [d] → Hydroxide ion HO [lu] | several | - | - | -
SI_EX_oh1[lu]_[luSI] | Hydroxide ion HO [lu] → Hydroxide ion HO [luSI] | several | - | - | -
GI_EX_lpchol_hs[lu]_[d] | lpchol_hs [d] → lpchol_hs [lu] | several | - | - | -
SI_EX_lpchol_hs[lu]_[luSI] | lpchol_hs [lu] → lpchol_hs [luSI] | several | - | - | -
GI_EX_Gall_12dhchol[lu]_[d] | Gall_12dhchol [d] → Gall_12dhchol [lu] | several | - | - | -
SI_EX_Gall_12dhchol[lu]_[luSI] | Gall_12dhchol [lu] → Gall_12dhchol [luSI] | several | - | - | -
GI_EX_Gall_7dhchol[lu]_[d] | Gall_7dhchol [d] → Gall_7dhchol [lu] | several | - | - | -
SI_EX_Gall_7dhchol[lu]_[luSI] | Gall_7dhchol [lu] → Gall_7dhchol [luSI] | several | - | - | -
GI_EX_Gall_7dhcdchol[lu]_[d] | Gall_7dhcdchol [d] → Gall_7dhcdchol [lu] | several | - | - | -
SI_EX_Gall_7dhcdchol[lu]_[luSI] | Gall_7dhcdchol [lu] → Gall_7dhcdchol [luSI] | several | - | - | -
GI_EX_Gall_uchol[lu]_[d] | Gall_uchol [d] → Gall_uchol [lu] | several | - | - | -
SI_EX_Gall_uchol[lu]_[luSI] | Gall_uchol [lu] → Gall_uchol [luSI] | several | - | - | -
GI_EX_Gall_HC02194[lu]_[d] | Gall_HC02194 [d] → Gall_HC02194 [lu] | several | - | - | -
SI_EX_Gall_HC02194[lu]_[luSI] | Gall_HC02194 [lu] → Gall_HC02194 [luSI] | several | - | - | -
GI_EX_Gall_3dhchol[lu]_[d] | Gall_3dhchol [d] → Gall_3dhchol [lu] | several | - | - | -
SI_EX_Gall_3dhchol[lu]_[luSI] | Gall_3dhchol [lu] → Gall_3dhchol [luSI] | several | - | - | -
GI_EX_Gall_3dhcdchol[lu]_[d] | Gall_3dhcdchol [d] → Gall_3dhcdchol [lu] | several | - | - | -
SI_EX_Gall_3dhcdchol[lu]_[luSI] | Gall_3dhcdchol [lu] → Gall_3dhcdchol [luSI] | several | - | - | -
GI_EX_Gall_isochol[lu]_[d] | Gall_isochol [d] → Gall_isochol [lu] | several | - | - | -
SI_EX_Gall_isochol[lu]_[luSI] | Gall_isochol [lu] → Gall_isochol [luSI] | several | - | - | -
GI_EX_Gall_icdchol[lu]_[d] | Gall_icdchol [d] → Gall_icdchol [lu] | several | - | - | -
SI_EX_Gall_icdchol[lu]_[luSI] | Gall_icdchol [lu] → Gall_icdchol [luSI] | several | - | - | -
GI_EX_Gall_coprost[lu]_[d] | Gall_coprost [d] → Gall_coprost [lu] | several | - | - | -
SI_EX_Gall_coprost[lu]_[luSI] | Gall_coprost [lu] → Gall_coprost [luSI] | several | - | - | -
GI_EX_Gall_cdca24g[lu]_[d] | Gall_cdca24g [d] → Gall_cdca24g [lu] | several | - | - | -
SI_EX_Gall_cdca24g[lu]_[luSI] | Gall_cdca24g [lu] → Gall_cdca24g [luSI] | several | - | - | -
GI_EX_Gall_cdca3g[lu]_[d] | Gall_cdca3g [d] → Gall_cdca3g [lu] | several | - | - | -
SI_EX_Gall_cdca3g[lu]_[luSI] | Gall_cdca3g [lu] → Gall_cdca3g [luSI] | several | - | - | -
GI_EX_Gall_lca24g[lu]_[d] | Gall_lca24g [d] → Gall_lca24g [lu] | several | - | - | -
SI_EX_Gall_lca24g[lu]_[luSI] | Gall_lca24g [lu] → Gall_lca24g [luSI] | several | - | - | -
GI_EX_Gall_lca3g[lu]_[d] | Gall_lca3g [d] → Gall_lca3g [lu] | several | - | - | -
SI_EX_Gall_lca3g[lu]_[luSI] | Gall_lca3g [lu] → Gall_lca3g [luSI] | several | - | - | -
GI_EX_Gall_hdca6g[lu]_[d] | Gall_hdca6g [d] → Gall_hdca6g [lu] | several | - | - | -
SI_EX_Gall_hdca6g[lu]_[luSI] | Gall_hdca6g [lu] → Gall_hdca6g [luSI] | several | - | - | -
GI_EX_Gall_hdca24g[lu]_[d] | Gall_hdca24g [d] → Gall_hdca24g [lu] | several | - | - | -
SI_EX_Gall_hdca24g[lu]_[luSI] | Gall_hdca24g [lu] → Gall_hdca24g [luSI] | several | - | - | -
GI_EX_Gall_dca3g[lu]_[d] | Gall_dca3g [d] → Gall_dca3g [lu] | several | - | - | -
SI_EX_Gall_dca3g[lu]_[luSI] | Gall_dca3g [lu] → Gall_dca3g [luSI] | several | - | - | -
GI_EX_Gall_dca24g[lu]_[d] | Gall_dca24g [d] → Gall_dca24g [lu] | several | - | - | -
SI_EX_Gall_dca24g[lu]_[luSI] | Gall_dca24g [lu] → Gall_dca24g [luSI] | several | - | - | -
GI_EX_Gall_hca6g[lu]_[d] | Gall_hca6g [d] → Gall_hca6g [lu] | several | - | - | -
SI_EX_Gall_hca6g[lu]_[luSI] | Gall_hca6g [lu] → Gall_hca6g [luSI] | several | - | - | -
GI_EX_Gall_hca24g[lu]_[d] | Gall_hca24g [d] → Gall_hca24g [lu] | several | - | - | -
SI_EX_Gall_hca24g[lu]_[luSI] | Gall_hca24g [lu] → Gall_hca24g [luSI] | several | - | - | -
GI_EX_Gall_xol24oh24g[lu]_[d] | Gall_xol24oh24g [d] → Gall_xol24oh24g [lu] | several | - | - | -
SI_EX_Gall_xol24oh24g[lu]_[luSI] | Gall_xol24oh24g [lu] → Gall_xol24oh24g [luSI] | several | - | - | -
GI_EX_Gall_thyochol[lu]_[d] | Gall_thyochol [d] → Gall_thyochol [lu] | several | - | - | -
SI_EX_Gall_thyochol[lu]_[luSI] | Gall_thyochol [lu] → Gall_thyochol [luSI] | several | - | - | -
GI_EX_Gall_hyochol[lu]_[d] | Gall_hyochol [d] → Gall_hyochol [lu] | several | - | - | -
SI_EX_Gall_hyochol[lu]_[luSI] | Gall_hyochol [lu] → Gall_hyochol [luSI] | several | - | - | -
GI_EX_Gall_3dhdchol[lu]_[d] | Gall_3dhdchol [d] → Gall_3dhdchol [lu] | several | - | - | -
SI_EX_Gall_3dhdchol[lu]_[luSI] | Gall_3dhdchol [lu] → Gall_3dhdchol [luSI] | several | - | - | -
GI_EX_Gall_3dhlchol[lu]_[d] | Gall_3dhlchol [d] → Gall_3dhlchol [lu] | several | - | - | -
SI_EX_Gall_3dhlchol[lu]_[luSI] | Gall_3dhlchol [lu] → Gall_3dhlchol [luSI] | several | - | - | -
GI_EX_Gall_ca3s[lu]_[d] | Gall_ca3s [d] → Gall_ca3s [lu] | several | - | - | -
SI_EX_Gall_ca3s[lu]_[luSI] | Gall_ca3s [lu] → Gall_ca3s [luSI] | several | - | - | -
GI_EX_Gall_HC02220[lu]_[d] | Gall_HC02220 [d] → Gall_HC02220 [lu] | several | - | - | -
SI_EX_Gall_HC02220[lu]_[luSI] | Gall_HC02220 [lu] → Gall_HC02220 [luSI] | several | - | - | -
GI_EX_Gall_dca3s[lu]_[d] | Gall_dca3s [d] → Gall_dca3s [lu] | several | - | - | -
SI_EX_Gall_dca3s[lu]_[luSI] | Gall_dca3s [lu] → Gall_dca3s [luSI] | several | - | - | -
GI_EX_Gall_lca3s[lu]_[d] | Gall_lca3s [d] → Gall_lca3s [lu] | several | - | - | -
SI_EX_Gall_lca3s[lu]_[luSI] | Gall_lca3s [lu] → Gall_lca3s [luSI] | several | - | - | -
GI_EX_Gall_udca3s[lu]_[d] | Gall_udca3s [d] → Gall_udca3s [lu] | several | - | - | -
SI_EX_Gall_udca3s[lu]_[luSI] | Gall_udca3s [lu] → Gall_udca3s [luSI] | several | - | - | -
GI_EX_Gall_tca3s[lu]_[d] | Gall_tca3s [d] → Gall_tca3s [lu] | several | - | - | -
SI_EX_Gall_tca3s[lu]_[luSI] | Gall_tca3s [lu] → Gall_tca3s [luSI] | several | - | - | -
GI_EX_Gall_tcdca3s[lu]_[d] | Gall_tcdca3s [d] → Gall_tcdca3s [lu] | several | - | - | -
SI_EX_Gall_tcdca3s[lu]_[luSI] | Gall_tcdca3s [lu] → Gall_tcdca3s [luSI] | several | - | - | -
GI_EX_Gall_tdca3s[lu]_[d] | Gall_tdca3s [d] → Gall_tdca3s [lu] | several | - | - | -
SI_EX_Gall_tdca3s[lu]_[luSI] | Gall_tdca3s [lu] → Gall_tdca3s [luSI] | several | - | - | -
GI_EX_Gall_tudca3s[lu]_[d] | Gall_tudca3s [d] → Gall_tudca3s [lu] | several | - | - | -
SI_EX_Gall_tudca3s[lu]_[luSI] | Gall_tudca3s [lu] → Gall_tudca3s [luSI] | several | - | - | -
GI_EX_Gall_gca3s[lu]_[d] | Gall_gca3s [d] → Gall_gca3s [lu] | several | - | - | -
SI_EX_Gall_gca3s[lu]_[luSI] | Gall_gca3s [lu] → Gall_gca3s [luSI] | several | - | - | -
GI_EX_Gall_gcdca3s[lu]_[d] | Gall_gcdca3s [d] → Gall_gcdca3s [lu] | several | - | - | -
SI_EX_Gall_gcdca3s[lu]_[luSI] | Gall_gcdca3s [lu] → Gall_gcdca3s [luSI] | several | - | - | -
GI_EX_Gall_gdca3s[lu]_[d] | Gall_gdca3s [d] → Gall_gdca3s [lu] | several | - | - | -
SI_EX_Gall_gdca3s[lu]_[luSI] | Gall_gdca3s [lu] → Gall_gdca3s [luSI] | several | - | - | -
GI_EX_Gall_gudca3s[lu]_[d] | Gall_gudca3s [d] → Gall_gudca3s [lu] | several | - | - | -
SI_EX_Gall_gudca3s[lu]_[luSI] | Gall_gudca3s [lu] → Gall_gudca3s [luSI] | several | - | - | -
GI_EX_Gall_xol24oh24g3s[lu]_[d] | Gall_xol24oh24g3s [d] → Gall_xol24oh24g3s [lu] | several | - | - | -
SI_EX_Gall_xol24oh24g3s[lu]_[luSI] | Gall_xol24oh24g3s [lu] → Gall_xol24oh24g3s [luSI] | several | - | - | -
GI_EX_sphmyln_hs[lu]_[d] | sphmyln_hs [d] → sphmyln_hs [lu] | several | - | - | -
SI_EX_sphmyln_hs[lu]_[luSI] | sphmyln_hs [lu] → sphmyln_hs [luSI] | several | - | - | -
GI_EX_M02467[lu]_[d] | M02467 [d] → M02467 [lu] | several | - | - | -
SI_EX_M02467[lu]_[luSI] | M02467 [lu] → M02467 [luSI] | several | - | - | -
GI_EX_xol24oh24g[lu]_[d] | xol24oh24g [d] → xol24oh24g [lu] | several | - | - | -
SI_EX_xol24oh24g[lu]_[luSI] | xol24oh24g [lu] → xol24oh24g [luSI] | several | - | - | -
GI_EX_xol24oh3s[lu]_[d] | xol24oh3s [d] → xol24oh3s [lu] | several | - | - | -
SI_EX_xol24oh3s[lu]_[luSI] | xol24oh3s [lu] → xol24oh3s [luSI] | several | - | - | -
GI_EX_CE2345[lu]_[d] | CE2345 [d] → CE2345 [lu] | several | - | - | -
SI_EX_CE2345[lu]_[luSI] | CE2345 [lu] → CE2345 [luSI] | several | - | - | -
sIEC_AVITE1t[luI] | sIEC_avite1 [luI] → sIEC_avite1 [cytosol] | several | - | SCARB1 and NPC1L1 | -
Colon_EX_acac[bpC]_[bp] | Colon_acac [bpC] → acac [bp] | several | - | - | -
Colon_EX_ala_D[bpC]_[bp] | Colon_ala_D [bpC] → ala_D [bp] | several | - | - | -
Colon_EX_ser_D[bpC]_[bp] | Colon_ser_D [bpC] → ser_D [bp] | several | - | - | -
Colon_EX_met_L[bpC]_[bp] | Colon_met_L [bpC] → met_L [bp] | several | - | - | -
Colon_EX_phe_L[bpC]_[bp] | Colon_phe_L [bpC] → phe_L [bp] | several | - | - | -
Colon_EX_tyr_L[bpC]_[bp] | Colon_tyr_L [bpC] → tyr_L [bp] | several | - | - | -
Colon_EX_ile_L[bpC]_[bp] | Colon_ile_L [bpC] → ile_L [bp] | several | - | - | -
SI_EX_o2[lu]_[luSI] | O2 [lu] → O2 [luSI] | several | - | - | -
Lung_34DHPHEt | Lung_34dhphe [extracellular space] ⇌ Lung_34dhphe [cytosol] | several | - | SLC16A10 | -
Skin_LEUtec | Skin_leu_L [extracellular space] ⇌ Skin_leu_L [cytosol] | several | - | SLC43A1 or SLC43A2 | -
Skin_leu_L_DIFF(c)_[swS] | Skin_leu_L [cytosol] → Skin_leu_L [swS] | several | - | - | -
Skin_EX_leu_L(swS)_[sw] | Skin_leu_L [swS] ⇌ leu_L [sw] | several | - | - | -
Skin_r2535 | Skin_hom_L [extracellular space] ⇌ Skin_hom_L [cytosol] | several | - | SLC43A1 | -
Skin_LKYNRtr | Skin_Lkynr [extracellular space] ⇌ Skin_Lkynr [cytosol] | several | - | SLC43A1 or SLC43A2 | -
Skin_34DHPHEt | Skin_34dhphe [extracellular space] ⇌ Skin_34dhphe [cytosol] | several | - | SLC16A10 | -
Stomach_r2535 | Stomach_hom_L [extracellular space] ⇌ Stomach_hom_L [cytosol] | several | - | SLC43A1 | -
Stomach_34DHPHEt | Stomach_34dhphe [extracellular space] ⇌ Stomach_34dhphe [cytosol] | several | - | SLC16A10 | -
sIEC_ORNtiDF | sIEC_orn [extracellular space] → sIEC_orn [cytosol] | several | - | SLC7A2 or SLC7A1 or SLC7A3 | -

Subsystem: Transport